Organism: Saccharomyces cerevisiae S288C
Source: YMDB

Reactions of these enzymes among the pathway's metabolites:
1. PA(12:0/14:1(9Z)) + Hydrogen Ion + Cytidine triphosphate => Pyrophosphate + CDP-DG(12:0/14:1(9Z)); enzyme: Phosphatidate cytidylyltransferase (CDS1), Phosphatidate cytidylyltransferase, mitochondrial (TAM41)
2. CDP-DG(12:0/14:1(9Z)) + Glycerol 3-phosphate => PGP(16:0/16:0) + Hydrogen Ion + Cytidine monophosphate; enzyme: CDP-diacylglycerol--glycerol-3-phosphate 3-phosphatidyltransferase (PGS1)
3. PGP(16:0/16:0) + water => phosphate + PG(16:0/16:0); enzyme: Phosphatidylglycerophosphatase GEP4, mitochondrial (GEP4)
4. PG(16:0/16:0) + CDP-DG(20:1(13Z)/20:1(13Z)) => Cytidine monophosphate + Hydrogen Ion + CL(12:0/14:1(9Z)/20:1(13Z)/20:1(13Z)); enzyme: Cardiolipin synthase (CRD1)
5. CL(12:0/14:1(9Z)/20:1(13Z)/20:1(13Z)) => 1-MLCL(0:0/12:0/14:1(9Z)/20:1(13Z)); enzyme: Cld1p (N1P9W4)
6. 2-MLCL(16:0/16:0/16:0/0:0) => CL(12:0/14:1(9Z)/20:1(13Z)/20:1(13Z)); enzyme: Taz1p (N1NWI7)

Proteins:
Probable 1-acyl-sn-glycerol-3-phosphate acyltransferase (SLC1, YDL052C, P33333); Glycerol-3-phosphate O-acyltransferase 1 (GPT1, YBL011W, P32784); Glycerol-3-phosphate O-acyltransferase 2 (GPT2, YKR067W, P36148); Lysophospholipid acyltransferase (ALE1, YOR175C, Q08548); CDP-diacylglycerol--glycerol-3-phosphate 3-phosphatidyltransferase (PGS1, YCL004W, P25578); Phosphatidate cytidylyltransferase (CDS1, YBR029C, P38221); Cardiolipin synthase (CRD1, YDL142C, Q07560); Lipase 5 (TGL5, YOR081C, Q12043); Lipase 4 (TGL4, YKR089C, P36165); Phosphatidylglycerophosphatase GEP4, mitochondrial (GEP4, YHR100C, P38812); Taz1p (N1NWI7); Cld1p (N1P9W4); Mitochondrial distribution and morphology protein 35 (MDM35, YKL053C-A, O60200); Mitochondrial distribution and morphology protein 10 (MDM10, YAL010C, P18409); Maintenance of mitochondrial morphology protein 1 (MMM1, YLL006W, P41800); Mitochondrial distribution and morphology protein 34 (MDM34, YGL219C, P53083); Phosphatidate cytidylyltransferase, mitochondrial (TAM41, YGR046W, P53230); Protein UPS1, mitochondrial (UPS1, YLR193C, Q05776); Lysophosphatidic acid:oleoyl-CoA acyltransferase 1 (LOA1, YPR139C, Q06508); Mitochondrial distribution and morphology protein 12 (MDM12, YOL009C, Q92328)

Metabolites:
Coenzyme A; Glycerol 3-phosphate; Pyrophosphate; LPA(16:0/0:0); Cytidine triphosphate; Palmityl-CoA; Dihydroxyacetone phosphate; Cytidine monophosphate; NADPH; NADP; hexadec-2-enoyl-CoA; palmitoyl-CoA; hydron; water; phosphate; PA(16:0/16:1(9Z)); CL(12:0/14:1(9Z)/20:1(13Z)/20:1(13Z)); 1-MLCL(0:0/12:0/14:1(9Z)/20:1(13Z)); 2-MLCL(16:0/16:0/16:0/0:0); CDP-DG(12:0/14:1(9Z)); CDP-DG(20:1(13Z)/20:1(13Z)); PA(12:0/14:1(9Z)); PGP(16:0/16:0); PG(16:0/16:0); Glycerone phosphate

Pathway: Cardiolipin Biosynthesis CL(12:0/14:1(9Z)/20:1(13Z)/20:1(13Z)) (PW006772)